Vibrionaceae_NWS_MAG_00017_testmultiplegenomes (TheMEMOLab/SalmonMicrobialGenomeAtlas_SMGA): Thiamine metabolism
Organism: an organism or community that the file does not name
7 reactions and 6 genes.

1. 4-amino-2-methyl-5-phosphomethylpyrimidine synthetase
   5-amino-1-(5-phospho-D-ribosyl)imidazole + H2O + NAD+ -> 4-Amino-2-methyl-5-phosphomethylpyrimidine + 2 Formate + 3 H+ + NADH  (cytosol)
   Genes: Vibrionaceae_NWS_MAG_00017__testmultiplegenomes.RAST.CDS.1072 or Vibrionaceae_NWS_MAG_00017__testmultiplegenomes.RAST.CDS.583

2. phosphomethylpyrimidine kinase, EC 2.7.4.7
   4-Amino-2-methyl-5-phosphomethylpyrimidine + ATP -> 2-Methyl-4-amino-5-hydroxymethylpyrimidine diphosphate + ADP  (cytosol)
   Genes: Vibrionaceae_NWS_MAG_00017__testmultiplegenomes.RAST.CDS.712

3. thiamine-phosphate diphosphorylase, EC 2.5.1.3
   2-Methyl-4-amino-5-hydroxymethylpyrimidine diphosphate + 4-Methyl-5-(2-phosphoethyl)-thiazole + H+ -> Diphosphate + Thiamin monophosphate  (cytosol)
   Genes: Vibrionaceae_NWS_MAG_00017__testmultiplegenomes.RAST.CDS.1071

4. thiamine-phosphate kinase, EC 2.7.4.16
   ATP + Thiamin monophosphate -> ADP + Thiamine diphosphate  (cytosol)
   Genes: Vibrionaceae_NWS_MAG_00017__testmultiplegenomes.RAST.CDS.1605

5. 4-amino-2-methyl-5-phosphomethylpyrimidine synthetase
   5-amino-1-(5-phospho-D-ribosyl)imidazole + S-Adenosyl-L-methionine -> 4-Amino-2-methyl-5-phosphomethylpyrimidine + carbon monoxide + 5-Deoxyadenosine + Formate + 2 H+ + L-methionine  (cytosol)
   Genes: Vibrionaceae_NWS_MAG_00017__testmultiplegenomes.RAST.CDS.583 or Vibrionaceae_NWS_MAG_00017__testmultiplegenomes.RAST.CDS.1072

6. hydroxymethylpyrimidine kinase (ATP), EC 2.7.1.49
   4-Amino-5-hydroxymethyl-2-methylpyrimidine + ATP -> 4-Amino-2-methyl-5-phosphomethylpyrimidine + ADP + H+  (cytosol)
   Genes: Vibrionaceae_NWS_MAG_00017__testmultiplegenomes.RAST.CDS.712

7. thiamine kinase, EC 2.7.1.89
   ATP + Thiamin -> ADP + H+ + Thiamin monophosphate  (cytosol)
   Genes: Vibrionaceae_NWS_MAG_00017__testmultiplegenomes.RAST.CDS.1843